# Metabolic pathways - Gordonia iterans (part 7 of 8)
KEGG pathway git01100
Organism: Gordonia iterans (Prokaryotes > Bacteria > Actinomycetota > Gordonia)
The steps and any description are KEGG's general ones. This genome's genes are matched to them by orthology.

Further reactions
- ATP <=> 3',5'-Cyclic AMP. ATP <=> 3',5'-Cyclic AMP + Diphosphate (R00089, EC 4.6.1.1). Catalysed by adenylate cyclase: C6V83_00220, C6V83_00750, C6V83_04675, C6V83_11270.
- 3',5'-Cyclic AMP <=> AMP. 3',5'-Cyclic AMP + H2O <=> AMP (R00191, EC 3.1.4.53). Catalysed by 3',5'-cyclic-AMP phosphodiesterase: C6V83_00870.
- dATP <=> dADP. dATP + Pyruvate <=> dADP + Phosphoenolpyruvate (R01138, EC 2.7.1.40). Catalysed by pyruvate kinase: pyk.
- dADP <=> dAMP. ATP + dAMP <=> ADP + dADP (R01547, EC 2.7.4.3). Catalysed by adenylate kinase: C6V83_15805.
- dAMP <=> Deoxyadenosine. dAMP + H2O <=> Deoxyadenosine + Orthophosphate (R02088, EC 3.1.3.5). Catalysed by 5'-nucleotidase: C6V83_17865.
- Deoxyadenosine <=> Deoxyinosine. Deoxyadenosine + H2O <=> Deoxyinosine + Ammonia (R02556, EC 3.5.4.4). Catalysed by adenosine deaminase: C6V83_06935.
- Deoxyadenosine <=> Adenine. Deoxyadenosine + Orthophosphate <=> Adenine + 2-Deoxy-D-ribose 1-phosphate (R02557, EC 2.4.2.1). Catalysed by purine-nucleoside phosphorylase: C6V83_06970.
- Dimethyl sulfone <=> Methanesulfonic acid. Dimethyl sulfone + 2 Reduced FMN + 2 Oxygen <=> Methanesulfonic acid + Formaldehyde + 2 FMN + 2 H2O (R10203, EC 1.14.14.35). Catalysed by dimethylsulfone monooxygenase: sfnG (C6V83_11720).
- Methanesulfonic acid <=> Sulfite. Methanesulfonic acid + Reduced FMN + Oxygen <=> FMN + Sulfite + H2O + Formaldehyde (R10206, EC 1.14.14.34, 1.14.14.5). Catalysed by alkanesulfonate monooxygenase: C6V83_03285, C6V83_11735.
- Cob(I)yrinate a,c diamide <=> Adenosyl cobyrinate a,c diamide. Cob(I)yrinate a,c diamide + ATP <=> Adenosyl cobyrinate a,c diamide + Triphosphate (R05220, EC 2.5.1.17). Catalysed by cob(I)alamin adenosyltransferase: C6V83_07710; cob(I)alamin adenosyltransferase: cobO.
- 1-(5'-Phosphoribosyl)-5-amino-4-imidazolecarboxamide <=> 5-Amino-4-imidazolecarboxyamide. 1-(5'-Phosphoribosyl)-5-amino-4-imidazolecarboxamide + Diphosphate <=> 5-Amino-4-imidazolecarboxyamide + 5-Phospho-alpha-D-ribose 1-diphosphate (R04378, EC 2.4.2.7). Catalysed by adenine phosphoribosyltransferase: C6V83_10180.
- Hypoxanthine <=> Deoxyinosine. Deoxyinosine + Orthophosphate <=> Hypoxanthine + 2-Deoxy-D-ribose 1-phosphate (R02748, EC 2.4.2.1). Catalysed by purine-nucleoside phosphorylase: C6V83_06970.
- IMP <=> Hypoxanthine. IMP + Diphosphate <=> Hypoxanthine + 5-Phospho-alpha-D-ribose 1-diphosphate (R01132, EC 2.4.2.8). Catalysed by hypoxanthine phosphoribosyltransferase: hpt.
- IMP <=> GMP. IMP + Ammonia + NADP+ <=> GMP + NADPH + H+ (R01134, EC 1.7.1.7). Catalysed by GMP reductase: C6V83_11685.
- Dimethylallyl diphosphate <=> tRNA containing 6-isopentenyladenosine. Dimethylallyl diphosphate + tRNA adenine <=> Diphosphate + tRNA containing 6-isopentenyladenosine (R01122, EC 2.5.1.75). Catalysed by tRNA dimethylallyltransferase: C6V83_09575.
- 3-Methyl-2-oxobutanoic acid <=> L-Valine. L-Valine + Pyruvate <=> 3-Methyl-2-oxobutanoic acid + L-Alanine (R01215, EC 2.6.1.66). Catalysed by alanine-synthesizing transaminase: C6V83_03140, C6V83_15110.
- D-Fructose 1-phosphate <=> Glycerone phosphate. D-Fructose 1-phosphate <=> Glycerone phosphate + D-Glyceraldehyde (R02568, EC 4.1.2.13). Catalysed by fructose-bisphosphate aldolase, class II: C6V83_03510.
- D-Fructose 1-phosphate <=> D-Fructose 1,6-bisphosphate. ATP + D-Fructose 1-phosphate <=> ADP + D-Fructose 1,6-bisphosphate (R13203, EC 2.7.1.56). Catalysed by 1-phosphofructokinase: C6V83_09600.
- D-Fructose <=> D-Fructose 1-phosphate. Protein N(pi)-phospho-L-histidine + D-Fructose <=> Protein histidine + D-Fructose 1-phosphate (R03232, EC 2.7.1.202). Catalysed by fructose PTS system EIIBC or EIIC component: C6V83_09595.
- beta-D-Glucose <=> beta-D-Glucose 6-phosphate. ATP + beta-D-Glucose <=> ADP + beta-D-Glucose 6-phosphate (R01600, EC 2.7.1.2). Catalysed by glucokinase: C6V83_12880.
- beta-D-Glucose <=> beta-D-Glucose 6-phosphate. Polyphosphate + beta-D-Glucose <=> Polyphosphate + beta-D-Glucose 6-phosphate (R02187, EC 2.7.1.63). Catalysed by polyphosphate glucokinase: C6V83_09735.
- CTP <=> CMP. CTP + H2O <=> CMP + Diphosphate (R00515, EC 3.6.1.9, 3.6.1.-). Catalysed by nucleoside triphosphate diphosphatase: C6V83_05720; nucleoside triphosphate pyrophosphatase: C6V83_07160.
- CMP <=> Cytidine. CMP + H2O <=> Cytidine + Orthophosphate (R00511, EC 3.1.3.5). Catalysed by 5'-nucleotidase: C6V83_17865.
- Cytidine <=> Uridine. Cytidine + H2O <=> Uridine + Ammonia (R01878, EC 3.5.4.5). Catalysed by cytidine deaminase: C6V83_06915.
- CDP <=> CMP. ATP + CMP <=> ADP + CDP (R00512, EC 2.7.4.25). Catalysed by CMP/dCMP kinase: C6V83_11975.
- dCTP <=> dUTP. dCTP + H2O <=> dUTP + Ammonia (R02325, EC 3.5.4.13). Catalysed by dCTP deaminase: C6V83_03095.
- dUDP <=> dUMP. ATP + dUMP <=> ADP + dUDP (R02098, EC 2.7.4.9). Catalysed by dTMP kinase: C6V83_15665.
- L-Serine <=> Dehydroalanine. L-Serine <=> Dehydroalanine + H2O (R00590, EC 4.3.1.17). Catalysed by L-serine dehydratase: C6V83_13705.
- L-Serine <=> L-Cysteine. L-Serine + Hydrogen sulfide <=> L-Cysteine + H2O (R00891, EC 4.2.1.22). Catalysed by cystathionine beta-synthase: C6V83_06060.
- L-Serine <=> 5,10-Methylenetetrahydromethanopterin. L-Serine + 5,6,7,8-Tetrahydromethanopterin <=> 5,10-Methylenetetrahydromethanopterin + Glycine + H2O (R09099, EC 2.1.2.1). Catalysed by glycine hydroxymethyltransferase: C6V83_06185.
- Chitobiose <=> N-Acetyl-D-glucosamine. Chitobiose + H2O <=> 2 N-Acetyl-D-glucosamine (R00022, EC 3.2.1.52). Catalysed by beta-N-acetylhexosaminidase: C6V83_00405.
- Uroporphyrinogen I <=> Coproporphyrinogen I. Uroporphyrinogen I <=> Coproporphyrinogen I + 4 CO2 (R04972, EC 4.1.1.37). Catalysed by uroporphyrinogen decarboxylase: C6V83_09830.
- Protoporphyrin <=> Magnesium protoporphyrin. ATP + Protoporphyrin + Magnesium cation + H2O <=> ADP + Orthophosphate + Magnesium protoporphyrin + 2 H+ (R03877, EC 6.6.1.1). Catalysed by magnesium chelatase subunit D: C6V83_09170; magnesium chelatase subunit I: C6V83_05115.
- Heme <=> Heme O. Heme + H2O + trans,trans-Farnesyl diphosphate <=> Heme O + Diphosphate (R07411, EC 2.5.1.141). Catalysed by heme o synthase: C6V83_10500.
- Heme <=> Biliverdin. Heme + 6 Reduced ferredoxin + 3 Oxygen + 6 H+ <=> Biliverdin + Fe2+ + CO + 6 Oxidized ferredoxin + 3 H2O (R11579, EC 1.14.15.20). Catalysed by heme oxygenase (biliverdin-producing, ferredoxin): C6V83_05210.
- Hydroxyproline <=> L-1-Pyrroline-3-hydroxy-5-carboxylate. Hydroxyproline + NAD+ <=> L-1-Pyrroline-3-hydroxy-5-carboxylate + NADH + H+ (R03291, EC 1.5.1.2). Catalysed by pyrroline-5-carboxylate reductase: proC.
- Hydroxyproline <=> L-1-Pyrroline-3-hydroxy-5-carboxylate. Hydroxyproline + NADP+ <=> L-1-Pyrroline-3-hydroxy-5-carboxylate + NADPH + H+ (R03293, EC 1.5.1.2). Catalysed by pyrroline-5-carboxylate reductase: proC.
- alpha-D-Ribose 1-phosphate <=> D-Ribose 5-phosphate (R01057, EC 5.4.2.2). Catalysed by phosphoglucomutase: C6V83_15140.
- UMP <=> UTP. UTP + H2O <=> UMP + Diphosphate (R00662, EC 3.6.1.9, 3.6.1.-). Catalysed by nucleoside triphosphate diphosphatase: C6V83_05720; nucleoside triphosphate pyrophosphatase: C6V83_07160.
- UMP <=> Uridine. UMP + H2O <=> Uridine + Orthophosphate (R00963, EC 3.1.3.5). Catalysed by 5'-nucleotidase: C6V83_17865.
- UMP <=> Uracil. UMP + Diphosphate <=> Uracil + 5-Phospho-alpha-D-ribose 1-diphosphate (R00966, EC 2.4.2.9). Catalysed by uracil phosphoribosyltransferase: C6V83_06945; pyrimidine operon attenuation protein / uracil phosphoribosyltransferase: C6V83_10300.
- Thiamin diphosphate <=> Thiamin triphosphate. Thiamin diphosphate + ADP <=> Thiamin triphosphate + AMP (R11319, EC 2.7.4.3). Catalysed by adenylate kinase: C6V83_15805.
- Inositol 1-phosphate <=> myo-Inositol. Inositol 1-phosphate + H2O <=> myo-Inositol + Orthophosphate (R01185, EC 3.1.3.25). Catalysed by myo-inositol-1(or 4)-monophosphatase: C6V83_09740, C6V83_12440.
- myo-Inositol <=> 2,4,6/3,5-Pentahydroxycyclohexanone. myo-Inositol + NAD+ <=> 2,4,6/3,5-Pentahydroxycyclohexanone + NADH + H+ (R01183, EC 1.1.1.18). Catalysed by myo-inositol 2-dehydrogenase / D-chiro-inositol 1-dehydrogenase: C6V83_00575, iolG (C6V83_00680).
- 2,4,6/3,5-Pentahydroxycyclohexanone <=> 3D-3,5/4-Trihydroxycyclohexane-1,2-dione. 2,4,6/3,5-Pentahydroxycyclohexanone <=> 3D-3,5/4-Trihydroxycyclohexane-1,2-dione + H2O (R02782, EC 4.2.1.44). Catalysed by inosose dehydratase: C6V83_00580.
- 3D-3,5/4-Trihydroxycyclohexane-1,2-dione <=> 5-Deoxy-D-glucuronate. 3D-3,5/4-Trihydroxycyclohexane-1,2-dione + H2O <=> 5-Deoxy-D-glucuronate (R08603, EC 3.7.1.22). Catalysed by 3D-(3,5/4)-trihydroxycyclohexane-1,2-dione acylhydrolase (decyclizing): iolD (C6V83_00590).
- 5-Deoxy-D-glucuronate <=> 2-Deoxy-5-keto-D-gluconic acid (R08503, EC 5.3.1.30). Catalysed by 5-deoxy-glucuronate isomerase: iolB (C6V83_00595).
- 1-Phosphatidyl-D-myo-inositol <=> Phosphatidyl-myo-inositol monomannoside. GDP-D-mannose + 1-Phosphatidyl-D-myo-inositol <=> GDP + Phosphatidyl-myo-inositol monomannoside (R12038, EC 2.4.1.345). Catalysed by phosphatidyl-myo-inositol alpha-mannosyltransferase: C6V83_10000.
- Triacylated phosphatidyl-myo-inositol monomannoside <=> Triacylated phosphatidyl-myo-inositol dimannoside. GDP-D-mannose + Triacylated phosphatidyl-myo-inositol monomannoside <=> GDP + Triacylated phosphatidyl-myo-inositol dimannoside (R12041, EC 2.4.1.346). Catalysed by phosphatidyl-myo-inositol dimannoside synthase: C6V83_12910.
- Phosphatidyl-myo-inositol monomannoside <=> Phosphatidyl-myo-inositol dimannoside. GDP-D-mannose + Phosphatidyl-myo-inositol monomannoside <=> GDP + Phosphatidyl-myo-inositol dimannoside (R12040, EC 2.4.1.346). Catalysed by phosphatidyl-myo-inositol dimannoside synthase: C6V83_12910.
- 2-Polyprenyl-6-methoxy-1,4-benzoquinone <=> 2-Polyprenyl-3-methyl-6-methoxy-1,4-benzoquinone. 2-Polyprenyl-6-methoxy-1,4-benzoquinone + S-Adenosyl-L-methionine <=> 2-Polyprenyl-3-methyl-6-methoxy-1,4-benzoquinone + S-Adenosyl-L-homocysteine (R08774). Catalysed by demethylmenaquinone methyltransferase / 2-methoxy-6-polyprenyl-1,4-benzoquinol methylase: C6V83_16825.
- Links Ubiquinol and Ubiquinone. 2 Ubiquinol + Oxygen + 4 H+ <=> 2 Ubiquinone + 2 H2O + 4 H+ (R11325, EC 7.1.1.7). Catalysed by cytochrome bd ubiquinol oxidase subunit I: C6V83_04480; cytochrome bd ubiquinol oxidase subunit II: cydB (C6V83_04485).
- meso-2,6-Diaminoheptanedioate <=> UDP-N-acetylmuramoyl-L-alanyl-gamma-D-glutamyl-meso-2,6-diaminopimelate. ATP + UDP-N-acetylmuramoyl-L-alanyl-D-glutamate + meso-2,6-Diaminoheptanedioate <=> ADP + Orthophosphate + UDP-N-acetylmuramoyl-L-alanyl-gamma-D-glutamyl-meso-2,6-diaminopimelate (R02788, EC 6.3.2.13). Catalysed by UDP-N-acetylmuramoyl-L-alanyl-D-glutamate--2,6-diaminopimelate ligase: C6V83_12775.
- UDP-N-acetylmuramoyl-L-alanyl-gamma-D-glutamyl-meso-2,6-diaminopimelate <=> UDP-N-acetylmuramoyl-L-alanyl-D-glutamyl-6-carboxy-L-lysyl-D-alanyl-D-alanine. ATP + UDP-N-acetylmuramoyl-L-alanyl-gamma-D-glutamyl-meso-2,6-diaminopimelate + D-Alanyl-D-alanine <=> ADP + Orthophosphate + UDP-N-acetylmuramoyl-L-alanyl-D-glutamyl-6-carboxy-L-lysyl-D-alanyl-D-alanine (R04617, EC 6.3.2.10). Catalysed by UDP-N-acetylmuramoyl-tripeptide--D-alanyl-D-alanine ligase: C6V83_02530.
- UDP-N-acetylmuramoyl-L-alanyl-D-glutamyl-6-carboxy-L-lysyl-D-alanyl-D-alanine <=> Undecaprenyl-diphospho-N-acetylmuramoyl-L-alanyl-D-glutamyl-meso-2,6-diaminopimeloyl-D-alanyl-D-alanine. UDP-N-acetylmuramoyl-L-alanyl-D-glutamyl-6-carboxy-L-lysyl-D-alanyl-D-alanine + di-trans,poly-cis-Undecaprenyl phosphate <=> UMP + Undecaprenyl-diphospho-N-acetylmuramoyl-L-alanyl-D-glutamyl-meso-2,6-diaminopimeloyl-D-alanyl-D-alanine (R05630, EC 2.7.8.13). Catalysed by phospho-N-acetylmuramoyl-pentapeptide-transferase: C6V83_12770.
- Undecaprenyl-diphospho-N-acetylmuramoyl-L-alanyl-D-glutamyl-meso-2,6-diaminopimeloyl-D-alanyl-D-alanine <=> Undecaprenyl-diphospho-N-acetylmuramoyl-(N-acetylglucosamine)-L-alanyl-D-glutamyl-meso-2,6-diaminopimeloyl-D-alanyl-D-alanine. Undecaprenyl-diphospho-N-acetylmuramoyl-L-alanyl-D-glutamyl-meso-2,6-diaminopimeloyl-D-alanyl-D-alanine + UDP-N-acetyl-alpha-D-glucosamine <=> Undecaprenyl-diphospho-N-acetylmuramoyl-(N-acetylglucosamine)-L-alanyl-D-glutamyl-meso-2,6-diaminopimeloyl-D-alanyl-D-alanine + UDP (R05032, EC 2.4.1.227). Catalysed by UDP-N-acetylglucosamine--N-acetylmuramyl-(pentapeptide) pyrophosphoryl-undecaprenol N-acetylglucosamine transferase: murG (C6V83_12755).
- UDP-glucose <=> D-Glucose 1-phosphate. UDP-glucose + H2O <=> UMP + D-Glucose 1-phosphate (R00287, EC 3.6.1.9). Catalysed by nucleoside triphosphate diphosphatase: C6V83_05720.
- Sucrose <=> D-Glucose + D-Fructose. Sucrose + H2O <=> D-Fructose + D-Glucose (R00801, EC 3.2.1.20). Catalysed by alpha-glucosidase: C6V83_08605.
- alpha,alpha-Trehalose <=> D-Glucose. alpha,alpha-Trehalose + Orthophosphate <=> D-Glucose + beta-D-Glucose 1-phosphate (R02727, EC 2.4.1.64). Catalysed by alpha,alpha-trehalose phosphorylase: C6V83_05435.
- UDP-glucose <=> alpha,alpha'-Trehalose 6-phosphate. UDP-glucose + alpha-D-Glucose 6-phosphate <=> UDP + alpha,alpha'-Trehalose 6-phosphate (R02737, EC 2.4.1.15). Catalysed by trehalose 6-phosphate synthase: C6V83_17380.
- alpha,alpha'-Trehalose 6-phosphate <=> alpha,alpha-Trehalose. alpha,alpha'-Trehalose 6-phosphate + H2O <=> alpha,alpha-Trehalose + Orthophosphate (R02778, EC 3.1.3.12). Catalysed by trehalose 6-phosphate phosphatase: otsB (C6V83_17385).
- Cellobiose <=> D-Glucose. Cellobiose + H2O <=> 2 D-Glucose (R00306, EC 3.2.1.21). Catalysed by beta-glucosidase: C6V83_03075, C6V83_05545.
- Cellodextrin <=> Cellobiose. Cellodextrin + (n-2) H2O <=> (n-2) D-Glucose + Cellobiose (R02887, EC 3.2.1.21). Catalysed by beta-glucosidase: C6V83_03075, C6V83_05545.
- beta-D-Glucoside <=> D-Glucose. beta-D-Glucoside + H2O <=> D-Glucose + ROH (R03527, EC 3.2.1.21). Catalysed by beta-glucosidase: C6V83_03075, C6V83_05545.
- D-Glucuronolactone <=> D-Glucarate. D-Glucuronolactone + NAD+ + 2 H2O <=> D-Glucarate + NADH + H+ (R02957, EC 1.2.1.3). Catalysed by aldehyde dehydrogenase (NAD+): C6V83_04085.
- O-Succinyl-L-homoserine <=> 2-Oxobutanoate. O-Succinyl-L-homoserine + H2O <=> 2-Oxobutanoate + Succinate + Ammonia (R00999, EC 2.5.1.48). Catalysed by cystathionine gamma-synthase: C6V83_06065.
- O-Succinyl-L-homoserine <=> L-Homocysteine. O-Succinyl-L-homoserine + Hydrogen sulfide <=> L-Homocysteine + Succinate (R01288, EC 2.5.1.48, 2.5.1.-). Catalysed by cystathionine gamma-synthase: C6V83_06065; O-succinylhomoserine sulfhydrylase: C6V83_03635.
- Indole-3-acetaldehyde <=> Indole-3-acetate. Indole-3-acetaldehyde + NAD+ + H2O <=> Indole-3-acetate + NADH + H+ (R02678, EC 1.2.1.3). Catalysed by aldehyde dehydrogenase (NAD+): C6V83_04085.
- (Indol-3-yl)acetamide <=> Indole-3-acetate. (Indol-3-yl)acetamide + H2O <=> Indole-3-acetate + Ammonia (R03096, EC 3.5.1.4). Catalysed by amidase: C6V83_09350, C6V83_17705.
- 3,4-Dihydroxyphenylacetaldehyde <=> 3,4-Dihydroxyphenylacetate. 3,4-Dihydroxyphenylacetaldehyde + NAD+ + H2O <=> 3,4-Dihydroxyphenylacetate + NADH + H+ (R03300, EC 1.2.1.39). Catalysed by phenylacetaldehyde dehydrogenase: C6V83_16360.
- 3-Hydroxyanthranilate <=> Cinnavalininate. 2 3-Hydroxyanthranilate + 4 Oxygen <=> Cinnavalininate + 2 Superoxide + 2 Hydrogen peroxide + 2 H+ (R02670, EC 1.11.1.21, 1.11.1.6). Catalysed by catalase: C6V83_11185; catalase-peroxidase: katG.
- Nicotinate D-ribonucleotide <=> Nicotinate. Nicotinate D-ribonucleotide + Diphosphate + ADP + Orthophosphate <=> Nicotinate + 5-Phospho-alpha-D-ribose 1-diphosphate + ATP + H2O + H+ (R01724, EC 6.3.4.21). Catalysed by nicotinate phosphoribosyltransferase: C6V83_07900.
- Nicotinate <=> Nicotinamide. Nicotinamide + H2O <=> Nicotinate + Ammonia (R01268, EC 3.5.1.19). Catalysed by nicotinamidase/pyrazinamidase: C6V83_07895.
- Nicotinate D-ribonucleotide <=> Deamino-NAD+. Deamino-NAD+ + H2O <=> AMP + Nicotinate D-ribonucleotide (R03004, EC 3.6.1.22, 3.6.1.9). Catalysed by NAD+ diphosphatase: C6V83_15415; nucleoside triphosphate diphosphatase: C6V83_05720.
- Nicotinate D-ribonucleotide <=> Nicotinate D-ribonucleoside. Nicotinate D-ribonucleotide + H2O <=> Nicotinate D-ribonucleoside + Orthophosphate (R03346, EC 3.1.3.5). Catalysed by 5'-nucleotidase: C6V83_17865.
- Nicotinate D-ribonucleoside <=> Nicotinate. Nicotinate D-ribonucleoside + Orthophosphate <=> Nicotinate + alpha-D-Ribose 1-phosphate + H+ (R02295, EC 2.4.2.1). Catalysed by purine-nucleoside phosphorylase: C6V83_06970.
- NAD+ <=> NADP+. ATP + NAD+ <=> ADP + NADP+ (R00104, EC 2.7.1.23). Catalysed by NAD+ kinase: C6V83_12045.
- NAD+ <=> Nicotinamide. NAD+ + Histone N6-acetyl-L-lysine + H2O <=> Nicotinamide + Histone-L-lysine + O-Acetyl-ADP-ribose + H+ (R10633, EC 2.3.1.286). Catalysed by NAD-dependent protein deacetylase/lipoamidase: C6V83_08070.
- NAD+ <=> Nicotinamide. NAD+ + Protein N6-acetyl-L-lysine + H2O <=> Nicotinamide + Protein lysine + O-Acetyl-ADP-ribose + H+ (R10634, EC 2.3.1.286). Catalysed by NAD-dependent protein deacetylase/lipoamidase: C6V83_08070.
- NAD+ <=> NADP+. NADPH + NAD+ + H+ <=> NADP+ + NADH + H+ (R13176, EC 7.1.1.1). Catalysed by proton-translocating NAD(P)+ transhydrogenase subunit alpha: C6V83_00895; proton-translocating NAD(P)+ transhydrogenase subunit beta: C6V83_00890.
- dGDP <=> dGTP. dGTP + Pyruvate <=> dGDP + Phosphoenolpyruvate (R01858, EC 2.7.1.40). Catalysed by pyruvate kinase: pyk.
- dGDP <=> dGMP. ATP + dGMP <=> ADP + dGDP (R02090, EC 2.7.4.8). Catalysed by guanylate kinase: C6V83_10345.
- dCDP <=> dCMP. ATP + dCMP <=> ADP + dCDP (R01665, EC 2.7.4.25). Catalysed by CMP/dCMP kinase: C6V83_11975.
- L-Alanine <=> D-Alanine (R00401, EC 5.1.1.1). Catalysed by alanine racemase: C6V83_06475.
- L-Citrulline <=> L-Arginine. L-Arginine + H2O <=> L-Citrulline + Ammonia (R00552, EC 3.5.3.6). Catalysed by arginine deiminase: C6V83_16305.
- 4-Guanidinobutanamide <=> 4-Guanidinobutanoate. 4-Guanidinobutanamide + H2O <=> 4-Guanidinobutanoate + Ammonia (R03180, EC 3.5.1.4). Catalysed by amidase: C6V83_09350, C6V83_17705.
- Indole <=> L-Tryptophan. L-Serine + Indole <=> L-Tryptophan + H2O (R00674, EC 4.2.1.20). Catalysed by tryptophan synthase alpha chain: C6V83_12400; tryptophan synthase beta chain: trpB; tryptophan synthase beta chain: C6V83_01280.
- Pyridoxal phosphate <=> Pyridoxamine phosphate. Pyridoxamine phosphate + H2O + Oxygen <=> Pyridoxal phosphate + Ammonia + Hydrogen peroxide (R00277, EC 1.4.3.5). Catalysed by pyridoxamine 5'-phosphate oxidase: pdxH.
- Pyridoxamine phosphate <=> Pyridoxamine. ATP + Pyridoxamine <=> ADP + Pyridoxamine phosphate (R02493, EC 2.7.1.35). Catalysed by pyridoxine kinase: thiD.
- Tryptamine <=> Indole-3-acetaldehyde. Tryptamine + H2O + Oxygen <=> Indole-3-acetaldehyde + Ammonia + Hydrogen peroxide (R02173, EC 1.4.3.4). Catalysed by monoamine oxidase: C6V83_15300.
- Androstenedione <=> Androsta-1,4-diene-3,17-dione. Androstenedione + Acceptor <=> Androsta-1,4-diene-3,17-dione + Reduced acceptor (R09884, EC 1.3.99.4). Catalysed by 3-oxosteroid 1-dehydrogenase: C6V83_04225.
- Androsta-1,4-diene-3,17-dione <=> 9alpha-Hydroxyandrosta-1,4-diene-3,17-dione. Androsta-1,4-diene-3,17-dione + 2 Reduced ferredoxin + 2 H+ + Oxygen <=> 9alpha-Hydroxyandrosta-1,4-diene-3,17-dione + 2 Oxidized ferredoxin + H2O (R09860, EC 1.14.15.30). Catalysed by 3-ketosteroid 9alpha-monooxygenase subunit A: C6V83_04270; 3-ketosteroid 9alpha-monooxygenase subunit B: C6V83_16235.
- 3-Hydroxy-9,10-secoandrosta-1,3,5(10)-triene-9,17-dione <=> 3,4-Dihydroxy-9,10-secoandrosta-1,3,5(10)-triene-9,17-dione. 3-Hydroxy-9,10-secoandrosta-1,3,5(10)-triene-9,17-dione + Reduced FMN + Oxygen <=> 3,4-Dihydroxy-9,10-secoandrosta-1,3,5(10)-triene-9,17-dione + FMN + H2O (R09819, EC 1.14.14.12). Catalysed by 3-hydroxy-9,10-secoandrosta-1,3,5(10)-triene-9,17-dione monooxygenase: C6V83_04275; 3-hydroxy-9,10-secoandrosta-1,3,5(10)-triene-9,17-dione monooxygenase reductase component: C6V83_04285.
- 3,4-Dihydroxy-9,10-secoandrosta-1,3,5(10)-triene-9,17-dione <=> 3-Hydroxy-5,9,17-trioxo-4,5:9,10-disecoandrosta-1(10),2-dien-4-oate. 3,4-Dihydroxy-9,10-secoandrosta-1,3,5(10)-triene-9,17-dione + Oxygen <=> 3-Hydroxy-5,9,17-trioxo-4,5:9,10-disecoandrosta-1(10),2-dien-4-oate (R04597, EC 1.13.11.25). Catalysed by 3,4-dihydroxy-9,10-secoandrosta-1,3,5(10)-triene-9,17-dione 4,5-dioxygenase: C6V83_04280.
- 3-[(3aS,4S,7aS)-7a-Methyl-1,5-dioxo-octahydro-1H-inden-4-yl]propanoate <=> 3-[(3aS,4S,7aS)-7a-Methyl-1,5-dioxo-octahydro-1H-inden-4-yl]propanoyl-CoA. ATP + 3-[(3aS,4S,7aS)-7a-Methyl-1,5-dioxo-octahydro-1H-inden-4-yl]propanoate + CoA <=> AMP + Diphosphate + 3-[(3aS,4S,7aS)-7a-Methyl-1,5-dioxo-octahydro-1H-inden-4-yl]propanoyl-CoA (R10769, EC 6.2.1.41). Catalysed by HIP---CoA ligase: C6V83_03810.
- Thymine <=> Thymidine. Thymidine + Orthophosphate <=> Thymine + 2-Deoxy-D-ribose 1-phosphate (R01570, EC 2.4.2.4). Catalysed by thymidine phosphorylase: C6V83_06920.
- dTTP <=> dTMP. dTTP + H2O <=> dTMP + Diphosphate (R11323, EC 3.6.1.9, 3.6.1.-). Catalysed by nucleoside triphosphate diphosphatase: C6V83_05720; nucleoside triphosphate pyrophosphatase: C6V83_07160.
- Thymidine <=> dTMP. dTMP + H2O <=> Thymidine + Orthophosphate (R01569, EC 3.1.3.5). Catalysed by 5'-nucleotidase: C6V83_17865.
- 7,8-Diaminononanoate <=> 8-Amino-7-(carboxyamino)nonanoate. 7,8-Diaminononanoate + CO2 <=> 8-Amino-7-(carboxyamino)nonanoate (R12933, EC 6.3.3.3). Catalysed by dethiobiotin synthetase: C6V83_12530.
- Pimeloyl-CoA <=> 6-Carboxyhex-2-enoyl-CoA. Pimeloyl-CoA + NAD+ <=> 6-Carboxyhex-2-enoyl-CoA + NADH + H+ (R05311, EC 1.3.1.62). Catalysed by pimeloyl-CoA dehydrogenase large subunit: C6V83_17710; pimeloyl-CoA dehydrogenase small subunit: C6V83_17715.
- 3-Hydroxypimeloyl-CoA <=> 3-Oxopimeloyl-CoA. 3-Hydroxypimeloyl-CoA + NAD+ <=> 3-Oxopimeloyl-CoA + NADH + H+ (R05305, EC 1.1.1.35). Catalysed by 3-hydroxyacyl-CoA dehydrogenase / enoyl-CoA hydratase / 3-hydroxybutyryl-CoA epimerase: C6V83_00735.
- 3-Oxopimeloyl-CoA <=> Glutaryl-CoA. 3-Oxopimeloyl-CoA + CoA <=> Glutaryl-CoA + Acetyl-CoA (R05586, EC 2.3.1.16). Catalysed by acetyl-CoA acyltransferase: C6V83_03825, C6V83_03925, C6V83_08520.
- Biotin <=> Biotinyl-5'-AMP. ATP + Biotin <=> Diphosphate + Biotinyl-5'-AMP (R01074, EC 6.3.4.15). Catalysed by BirA family transcriptional regulator, biotin operon repressor / biotin---[acetyl-CoA-carboxylase] ligase: C6V83_07175.
- Biotinyl-5'-AMP <=> Holo-[carboxylase]. Biotinyl-5'-AMP + Apo-[carboxylase] <=> AMP + Holo-[carboxylase] (R05145, EC 6.3.4.15). Catalysed by BirA family transcriptional regulator, biotin operon repressor / biotin---[acetyl-CoA-carboxylase] ligase: C6V83_07175.
- Urea <=> HCO3-. Urea + 2 H2O <=> HCO3- + 2 Ammonia (R13420, EC 3.5.1.5). Catalysed by urease subunit alpha: C6V83_15920; urease subunit beta: ureB (C6V83_15925); urease subunit gamma: C6V83_15930.
- HCO3- <=> CO2. HCO3- + H+ <=> CO2 + H2O (R10092, EC 4.2.1.1). Catalysed by carbonic anhydrase: C6V83_17225.
- Maltose <=> D-Glucose. Maltose + H2O <=> 2 D-Glucose (R00028, EC 3.2.1.20). Catalysed by alpha-glucosidase: C6V83_08605.
- 4a-Hydroxytetrahydrobiopterin <=> Dihydrobiopterin. 4a-Hydroxytetrahydrobiopterin <=> Dihydrobiopterin + H2O (R04734, EC 4.2.1.96). Catalysed by 4a-hydroxytetrahydrobiopterin dehydratase: C6V83_08380.
- Tetrahydrobiopterin <=> 7,8-Dihydrobiopterin. Tetrahydrobiopterin + NADP+ <=> 7,8-Dihydrobiopterin + NADPH + H+ (R11765, EC 1.5.1.3). Catalysed by dihydrofolate reductase: C6V83_09405.
- Naringenin <=> Naringenin 7-O-beta-D-glucoside. Naringenin 7-O-beta-D-glucoside + H2O <=> Naringenin + beta-D-Glucose (R13081, EC 3.2.1.21). Catalysed by beta-glucosidase: C6V83_03075, C6V83_05545.
- Tyramine <=> 4-Hydroxyphenylacetaldehyde. Tyramine + H2O + Oxygen <=> 4-Hydroxyphenylacetaldehyde + Ammonia + Hydrogen peroxide (R02382, EC 1.4.3.4). Catalysed by monoamine oxidase: C6V83_15300.
- Ectoine <=> 5-Hydroxyectoine. Ectoine + 2-Oxoglutarate + Oxygen <=> 5-Hydroxyectoine + Succinate + CO2 (R08050, EC 1.14.11.55). Catalysed by ectoine hydroxylase: thpD (C6V83_11400).
- (S)-4-Hydroxymandelonitrile <=> Dhurrin. Dhurrin + H2O <=> (S)-4-Hydroxymandelonitrile + beta-D-Glucose (R10035, EC 3.2.1.21). Catalysed by beta-glucosidase: C6V83_03075, C6V83_05545.
- Sphinganine 1-phosphate <=> Ethanolamine phosphate. Sphinganine 1-phosphate <=> Ethanolamine phosphate + Hexadecanal (R02464, EC 4.1.2.27). Catalysed by sphinganine-1-phosphate aldolase: C6V83_08190.
- Sphinganine <=> Dihydroceramide. Dihydroceramide + H2O <=> Fatty acid + Sphinganine (R06518, EC 3.5.1.23). Catalysed by neutral ceramidase: C6V83_09345.
- Phytosphingosine <=> Phytoceramide. Phytoceramide + H2O <=> Fatty acid + Phytosphingosine (R06528, EC 3.5.1.23). Catalysed by neutral ceramidase: C6V83_09345.
- Formaldehyde <=> Formate. 2 Formaldehyde + H2O <=> Formate + Methanol (R00614, EC 1.2.98.1). Catalysed by formaldehyde dismutase / methanol dehydrogenase: mdo (C6V83_07720).
- S-(Hydroxymethyl)glutathione <=> S-Formylglutathione. S-(Hydroxymethyl)glutathione + NAD+ <=> S-Formylglutathione + NADH + H+ (R06983, EC 1.1.1.284). Catalysed by S-(hydroxymethyl)glutathione dehydrogenase / alcohol dehydrogenase: C6V83_13425.
- Acetone <=> Methyl acetate. Acetone + NADPH + H+ + Oxygen <=> Methyl acetate + NADP+ + H2O (R10704, EC 1.14.13.226). Catalysed by acetone monooxygenase (methyl acetate-forming): C6V83_11880.
- Methyl acetate <=> Acetate. Methyl acetate + H2O <=> Acetate + Methanol (R10705, EC 3.1.1.114). Catalysed by methyl acetate hydrolase: C6V83_02745.
- Molybdoenzyme molybdenum cofactor <=> Guanylyl molybdenum cofactor. Molybdoenzyme molybdenum cofactor + GTP <=> Guanylyl molybdenum cofactor + Diphosphate (R11581, EC 2.7.7.77). Catalysed by molybdenum cofactor guanylyltransferase: C6V83_08740.
- Dopamine <=> 3,4-Dihydroxyphenylacetaldehyde. Dopamine + H2O + Oxygen <=> 3,4-Dihydroxyphenylacetaldehyde + Ammonia + Hydrogen peroxide (R04300, EC 1.4.3.4). Catalysed by monoamine oxidase: C6V83_15300.
- 3-Methoxytyramine <=> 3-Methoxy-4-hydroxyphenylacetaldehyde. 3-Methoxytyramine + H2O + Oxygen <=> 3-Methoxy-4-hydroxyphenylacetaldehyde + Hydrogen peroxide + Ammonia (R04890, EC 1.4.3.4). Catalysed by monoamine oxidase: C6V83_15300.
- 5-Oxoproline <=> L-Glutamate. ATP + 5-Oxoproline + 2 H2O <=> ADP + Orthophosphate + L-Glutamate (R00251, EC 3.5.2.9). Catalysed by 5-oxoprolinase (ATP-hydrolysing) subunit A: C6V83_17160.
- Propanoate <=> Propanoyl-CoA. ATP + Propanoate + CoA <=> AMP + Diphosphate + Propanoyl-CoA (R00925, EC 6.2.1.1, 6.2.1.17). Catalysed by acetyl-CoA synthetase: acs, C6V83_07290; propionyl-CoA synthetase: prpE (C6V83_15270).
- Propanoate <=> Propanoyl phosphate. ATP + Propanoate <=> ADP + Propanoyl phosphate (R01353, EC 2.7.2.1). Catalysed by acetate kinase: C6V83_00300.
- D-Tagatose 6-phosphate <=> D-Tagatose 1,6-bisphosphate. D-Tagatose 6-phosphate + ATP <=> D-Tagatose 1,6-bisphosphate + ADP (R03236, EC 2.7.1.11). Catalysed by ATP-dependent phosphofructokinase / diphosphate-dependent phosphofructokinase: C6V83_14330.
- myo-Inositol 4-phosphate <=> myo-Inositol. myo-Inositol 4-phosphate + H2O <=> myo-Inositol + Orthophosphate (R01186, EC 3.1.3.25). Catalysed by myo-inositol-1(or 4)-monophosphatase: C6V83_09740, C6V83_12440.
- 4-Aminobutyraldehyde <=> 4-Aminobutanoate. 4-Aminobutyraldehyde + NADP+ + H2O <=> 4-Aminobutanoate + NADPH + H+ (R01986, EC 1.2.1.3). Catalysed by aldehyde dehydrogenase (NAD+): C6V83_04085.
